iNaus (maureencarey/paradigm): Central Metabolism
Organism: an organism or community that the file does not name
3 reactions and 2 genes.
The model file names no subsystems; reactions are grouped by the subsystem or pathway that their identifiers have in BiGG, VMH, KEGG or MetaCyc, so a group may be only a fragment of its pathway.

1. Glycerol-3-phosphate dehydrogenase (FAD), EC 1.1.5.3, 1.1.99.5
   FAD + Glycerol 3-phosphate → Dihydroxyacetone phosphate + FADH2  (cytoplasm)
   Rhea 31286, 31285; KEGG R00848; MetaNetX MNXR99875

2. Pyruvate,phosphate dikinase., EC 2.7.9.1
   ATP + Phosphate + Pyruvate → AMP + H+ + Phosphoenolpyruvate + Diphosphate  (cytoplasm)
   Genes: NERG_00914
   Rhea 10756, 10758; KEGG R00206; MetaNetX MNXR103107

3. 3-oxoacid CoA-transferase (Succinyl-CoA: acetoacetate), EC 2.8.3.5
   Acetoacetate + Succinyl-CoA → Acetoacetyl-CoA + Succinate  (cytoplasm)
   Genes: NERG_02761
   Rhea 25480, 25482; KEGG R00410; MetaNetX MNXR102148

Genes: NERG_00914, NERG_02761